PS_utrecht_gapfilled_RCH2-oxoglutarate (NJPBioInfoProjects/bf768_final_project_psimiae_database): Streptomycin biosynthesis
Organism: an organism or community that the file does not name
5 reactions and 1 gene.
The model file names no subsystems; reactions are grouped by the subsystem or pathway that their identifiers have in BiGG, VMH, KEGG or MetaCyc, so a group may be only a fragment of its pathway.

1. dTTP:alpha-D-glucose-1-phosphate thymidylyltransferase, EC 2.7.7.24
   Glucose-1-phosphate + TTP => PPi + dTDPglucose  (cytosol)
   Rhea 15228; KEGG R02328; MetaNetX MNXR141930, MNXR99846

2. dTDPglucose 4,6-hydro-lyase, EC 4.2.1.46
   dTDPglucose => H2O + dTDP-4-oxo-6-deoxy-D-glucose  (cytosol)
   Genes: PS417_01330
   Rhea 17224; KEGG R06513; MetaNetX MNXR104761

3. dTDP-4-dehydro-6-deoxy-D-glucose 3,5-epimerase, EC 5.1.3.13
   dTDP-4-oxo-6-deoxy-D-glucose => dTDP-4-oxo-L-rhamnose  (cytosol)
   Rhea 16972; KEGG R06514; MetaNetX MNXR104759

4. dTDP-6-deoxy-L-mannose:NADP+ 4-oxidoreductase, EC 1.1.1.133
   dTDP-4-oxo-L-rhamnose + H+ + NADPH => dTDP-rhamnose + NADP  (cytosol)
   Rhea 21799; KEGG R02777; MetaNetX MNXR104760, MNXR139139

5. ATP:D-glucose 6-phosphotransferase, EC 2.7.1.1, 2.7.1.2
   ATP + D-Glucose => H+ + D-glucose-6-phosphate + ADP  (cytosol)
   Rhea 17828; KEGG R00299; MetaNetX MNXR140070, MNXR100612